One subsystem of AGORA2 Staphylococcus lugdunensis M23590, a genome-scale metabolic model of Staphylococcus lugdunensis M23590, version 2.01: 18 reactions and 3 genes.

reaction | equation | compartment | EC | gene rule | PMID
Hydrolysis of L-alanyl-L-aspartate | L-alanyl-L-aspartate + H2O <=> L-alanine + L-aspartate | cytosol | 3.4.11.23 | HMPREF0790_RS11305 or HMPREF0790_RS04110 or HMPREF0790_RS01510 | -
Hydrolysis of L-alanyl-L-glutamine | L-alanyl-L-glutamine + H2O <=> L-alanine + L-glutamine | cytosol | 3.4.11.23 | HMPREF0790_RS11305 or HMPREF0790_RS04110 or HMPREF0790_RS01510 | -
Hydrolysis of L-alanyl-L-glutamate | L-alanyl-L-glutamate + H2O <=> L-alanine + L-glutamate | cytosol | 3.4.11.23 | HMPREF0790_RS11305 or HMPREF0790_RS04110 or HMPREF0790_RS01510 | -
Hydrolysis of L-alanylglycine | L-alanylglycine + H2O <=> L-alanine + Glycine | cytosol | 3.4.11.23 | HMPREF0790_RS11305 or HMPREF0790_RS04110 or HMPREF0790_RS01510 | -
Hydrolysis of L-alanyl-L-histidine | L-alanyl-L-histidine + H2O <=> L-alanine + L-histidine | cytosol | 3.4.11.23 | HMPREF0790_RS11305 or HMPREF0790_RS04110 or HMPREF0790_RS01510 | -
Hydrolysis of L-alanyl-L-leucine | L-alanyl-L-leucine + H2O <=> L-alanine + L-leucine | cytosol | 3.4.11.23 | HMPREF0790_RS11305 or HMPREF0790_RS04110 or HMPREF0790_RS01510 | -
Hydrolysis of L-alanyl-L-threonine | L-alanyl-L-threonine + H2O <=> L-alanine + L-threonine | cytosol | 3.4.11.23 | HMPREF0790_RS11305 or HMPREF0790_RS04110 or HMPREF0790_RS01510 | -
Hydrolysis of L-methionyl-L-alanine | H2O + L-methionyl-L-alanine <=> L-alanine + L-methionine | cytosol | 3.4.11.23 | HMPREF0790_RS11305 or HMPREF0790_RS04110 or HMPREF0790_RS01510 | -
Hydrolysis of Glycyl-L-methionine | Glycyl-L-methionine + H2O <=> Glycine + L-methionine | cytosol | 3.4.11.23 | HMPREF0790_RS11305 or HMPREF0790_RS04110 or HMPREF0790_RS01510 | -
Hydrolysis of Glycyl-L-asparagine | Glycyl-L-asparagine + H2O <=> L-asparagine + Glycine | cytosol | 3.4.11.23 | HMPREF0790_RS11305 or HMPREF0790_RS04110 or HMPREF0790_RS01510 | -
Hydrolysis of Glycyl-L-aspartate | Glycyl-L-aspartate + H2O <=> L-aspartate + Glycine | cytosol | 3.4.11.23 | HMPREF0790_RS11305 or HMPREF0790_RS04110 or HMPREF0790_RS01510 | -
Hydrolysis of Glycyl-L-glutamine | Glycyl-L-glutamine + H2O <=> L-glutamine + Glycine | cytosol | 3.4.11.23 | HMPREF0790_RS11305 or HMPREF0790_RS04110 or HMPREF0790_RS01510 | -
Hydrolysis of Glycyl-L-glutamate | Glycyl-L-glutamate + H2O <=> L-glutamate + Glycine | cytosol | 3.4.11.23 | HMPREF0790_RS11305 or HMPREF0790_RS04110 or HMPREF0790_RS01510 | -
Hydrolysis of Glycylleucine | Glycylleucine + H2O <=> Glycine + L-leucine | cytosol | 3.4.11.2 | HMPREF0790_RS11305 or HMPREF0790_RS04110 or HMPREF0790_RS01510 | -
Hydrolysis of Glycylphenylalanine | Glycylphenylalanine + H2O <=> Glycine + L-phenylalanine | cytosol | 3.4.11.2 | HMPREF0790_RS11305 or HMPREF0790_RS04110 or HMPREF0790_RS01510 | -
Hydrolysis of Prolylglycine | Glycylproline + H2O <=> Glycine + L-proline | cytosol | 3.4.13.18 | HMPREF0790_RS11305 or HMPREF0790_RS04110 or HMPREF0790_RS01510 | -
Hydrolysis of Glycyl-L-tyrosine | Glycyl-L-tyrosine + H2O <=> Glycine + L-tyrosine | cytosol | 3.4.11.23 | HMPREF0790_RS11305 or HMPREF0790_RS04110 or HMPREF0790_RS01510 | -
Gly-Cys aminopeptidase | Gly-Cys + H2O => L-cysteine + Glycine | cytosol | - | HMPREF0790_RS11305 or HMPREF0790_RS04110 or HMPREF0790_RS01510 | -

Genes: HMPREF0790_RS11305, HMPREF0790_RS04110, HMPREF0790_RS01510

Subsystem: Peptide metabolism